Core_model_1_0_0_alpha (Subasree514/Flux_Simulations): tRNA charging
Organism: an organism or community that the file does not name
20 reactions.

reaction | equation | compartment | EC | gene rule | PMID
ALANINE_TRNA_LIGASE_RXN_c: ALANINE--TRNA-LIGASE-RXN:Alanine--tRNA ligase | ATP + H+ + L-ALPHA-ALANINE + ALA_tRNAs → Charged ALA tRNAs + PPi + AMP | cytoplasm | 6.1.1.7 | - | -
ARGININE_TRNA_LIGASE_RXN_c: ARGININE--TRNA-LIGASE-RXN:Arginine--tRNA ligase | H+ + ARG_tRNAs + ATP + L-Arginine → Charged ARG tRNAs + PPi + AMP | cytoplasm | 6.1.1.19 | - | -
ASPARAGINE_TRNA_LIGASE_RXN_c: ASPARAGINE--TRNA-LIGASE-RXN:Asparagine--tRNA ligase | L-Asparagine + H+ + ATP + ASN_tRNAs → AMP + PPi + Charged ASN tRNAs | cytoplasm | 6.1.1.22 | - | -
ASPARTATE_TRNA_LIGASE_RXN_c: ASPARTATE--TRNA-LIGASE-RXN:Aspartate--tRNA ligase | ATP + H+ + ASP_tRNAs + L-ASPARTATE → PPi + Charged ASP tRNAs + AMP | cytoplasm | 6.1.1.12 | - | -
CYSTEINE__TRNA_LIGASE_RXN_c: CYSTEINE--TRNA-LIGASE-RXN:Cysteine--tRNA ligase | ATP [cytoplasm] + Charged CYS tRNAs [cytoplasm] + L-Cysteine [cytoplasm] + H+ [plastid] → PPi [cytoplasm] + AMP [cytoplasm] + Charged CYS tRNAs [cytoplasm] | several | 6.1.1.4 | - | -
GLURS_RXN_c: GLURS-RXN:Glutamate--tRNA ligase | H+ + ATP + L-Glutamate + GLT_tRNAs → Charged GLT tRNAs + PPi + AMP | cytoplasm | 6.1.1.17 | - | -
GLUTAMINE_TRNA_LIGASE_RXN_c: GLUTAMINE--TRNA-LIGASE-RXN:Glutamine--tRNA ligase | L-Glutamine + H+ + ATP + GLN_tRNAs → PPi + Charged GLN tRNAs + AMP | cytoplasm | 6.1.1.18 | - | -
GLYCINE_TRNA_LIGASE_RXN_c: GLYCINE--TRNA-LIGASE-RXN:Glycine--tRNA ligase | ATP + GLY_tRNAs + Glycine + H+ → Charged GLY tRNAs + PPi + AMP | cytoplasm | 6.1.1.14 | - | -
HISTIDINE_TRNA_LIGASE_RXN_c: HISTIDINE--TRNA-LIGASE-RXN:Histidine--tRNA ligase | H+ + L-Histidine + ATP + HIS_tRNAs → AMP + Charged HIS tRNAs + PPi | cytoplasm | 6.1.1.21 | - | -
ISOLEUCINE_TRNA_LIGASE_RXN_c: ISOLEUCINE--TRNA-LIGASE-RXN:Isoleucine--tRNA ligase | ATP + ILE_tRNAs + H+ + L-Isoleucine → Charged ILE tRNAs + PPi + AMP | cytoplasm | 6.1.1.5 | - | -
LEUCINE_TRNA_LIGASE_RXN_c: LEUCINE--TRNA-LIGASE-RXN:Leucine--tRNA ligase | H+ + L-Leucine + ATP + LEU_tRNAs → Charged LEU tRNAs + PPi + AMP | cytoplasm | 6.1.1.4 | - | -
LYSINE_TRNA_LIGASE_RXN_c: LYSINE--TRNA-LIGASE-RXN:Lysine--tRNA ligase | H+ + ATP + LYS_tRNAs + L-Lysine → Charged LYS tRNAs + PPi + AMP | cytoplasm | 6.1.1.6 | - | -
METHIONINE_TRNA_LIGASE_RXN_c: METHIONINE--TRNA-LIGASE-RXN:Methionine--tRNA ligase | H+ + L-Methionine + ATP + MET_tRNAs → PPi + Charged MET tRNAs + AMP | cytoplasm | 6.1.1.10 | - | -
PHENYLALANINE_TRNA_LIGASE_RXN_c: PHENYLALANINE--TRNA-LIGASE-RXN:Phenylalanine--tRNA ligase | L-Phenylalanine + H+ + ATP + PHE_tRNAs → PPi + Charged PHE tRNAs + AMP | cytoplasm | 6.1.1.20 | - | -
PROLINE__TRNA_LIGASE_RXN_c: PROLINE--TRNA-LIGASE-RXN:Proline--tRNA ligase | L-Proline [cytoplasm] + ATP [cytoplasm] + Charged PRO tRNAs [cytoplasm] + H+ [plastid] → AMP [cytoplasm] + Charged PRO tRNAs [cytoplasm] + PPi [cytoplasm] | several | 6.1.1.4 | - | -
SERINE_TRNA_LIGASE_RXN_c: SERINE--TRNA-LIGASE-RXN:Serine--tRNA ligase | H+ + ATP + L-Serine + SER_tRNAs → Charged SER tRNAs + PPi + AMP | cytoplasm | 6.1.1.11 | - | -
THREONINE_TRNA_LIGASE_RXN_c: THREONINE--TRNA-LIGASE-RXN:Threonine--tRNA ligase | H+ + ATP + THR_tRNAs + L-Threonine → Charged THR tRNAs + PPi + AMP | cytoplasm | 6.1.1.3 | - | -
TRYPTOPHAN__TRNA_LIGASE_RXN_c: TRYTOPHAN--TRNA-LIGASE-RXN:Tryptophan--tRNA ligase | L-Tryptophan [cytoplasm] + ATP [cytoplasm] + Charged TRP tRNAs [cytoplasm] + H+ [plastid] → Charged TRP tRNAs [cytoplasm] + PPi [cytoplasm] + AMP [cytoplasm] | several | 6.1.1.4 | - | -
TYROSINE_TRNA_LIGASE_RXN_c: TYROSINE--TRNA-LIGASE-RXN:Tyrosine--tRNA ligase | H+ + L-Tyrosine + TYR_tRNAs + ATP → Charged TYR tRNAs + PPi + AMP | cytoplasm | 6.1.1.1 | - | -
VALINE_TRNA_LIGASE_RXN_c: VALINE--TRNA-LIGASE-RXN:Valine--tRNA ligase | H+ + ATP + L-Valine + VAL_tRNAs → Charged VAL tRNAs + AMP + PPi | cytoplasm | 6.1.1.9 | - | -